(S)-lactate fermentation to propanoate, acetate and hydrogen in an organism or community that the file does not name
Subsystem of ec042 (PaulineGHG/aucomana), a genome-scale metabolic model of an organism or community that the file does not name. It holds 10 reactions and 34 genes.

1. Acetate kinase (ACETATEKIN-RXN)
   ATP + acetate ⇌ ADP + acetyl phosphate  (cytosol)
   Genes: (EC042_2537) or (EC042_3407) or (EC042_2016)

2. phosphate acetyltransferase (PHOSACETYLTRANS-RXN)
   phosphate + acetyl-CoA ⇌ acetyl phosphate + CoA  (cytosol)
   Genes: (EC042_2538) or (EC042_2662) or (EC042_2657) or (EC042_2743)

3. formate hydrogenlyase (FHLMULTI-RXN)
   H+ + formate → CO2 + H2  (cytosol)
   Genes: (EC042_2917) or (EC042_2918) or (EC042_2915) or (EC042_2916) or (EC042_2913) or (EC042_2914)

4. fumarate hydratase class I, aerobic (FUMHYDR-RXN)
   (S)-malate ⇌ H2O + fumarate  (cytosol)
   Genes: (EC042_1780) or (EC042_1779) or (EC042_4487) or (EC042_0749)

5. fumarate reductase (R601-RXN)
   a menaquinol + fumarate ⇌ a menaquinone + succinate  (cytosol)
   Genes: (EC042_4630) or (EC042_4627) or (EC042_4628) or (EC042_4629)

6. Propanoyl-CoA: succinate CoA-transferase (RXN0-268)
   propanoyl-CoA + succinate ⇌ succinyl-CoA + propanoate  (cytosol)
   Genes: EC042_3129

7. methylmalonyl-CoA mutase (METHYLMALONYL-COA-MUT-RXN)
   (R)-methylmalonyl-CoA ⇌ succinyl-CoA  (cytosol)
   Genes: EC042_3126

8. NAD-dependent malic enzyme (MALATE-DEH-RXN)
   (S)-malate + NAD+ ⇌ oxaloacetate + NADH + H+  (cytosol)
   Genes: (EC042_3521) or (EC042_1612) or (EC042_0891) or (EC042_2451) or (EC042_3881)

9. formate acetyltransferase 1 (PYRUVFORMLY-RXN)
   formate + acetyl-CoA ⇌ pyruvate + CoA  (cytosol)
   Genes: (EC042_3406) or (EC042_0993) or (EC042_2785) or (EC042_0912) or (EC042_4326)

10. methylmalonyl-CoA decarboxylase (RXN-19738)
   (S)-methylmalonyl-CoA [cytosol] + H+ [extracellular] + Na+ [cytosol] → CO2 [cytosol] + propanoyl-CoA [cytosol] + Na+ [extracellular]
   Genes: EC042_3128